Biosynthesis of various antibiotics - Bacillus sp. A260
KEGG pathway baaz00998
Organism: Bacillus sp. A260 (Prokaryotes > Bacteria > Bacilli > Bacillus)
The steps and any description are KEGG's general ones. This genome's genes are matched to them by orthology.
Only part of this genome's gene assignments is listed here.
Class: Metabolism > Biosynthesis of other secondary metabolites

## Reactions
  Anthraniloyl-CoA => 2-Methylquinolin-4-ol. Anthraniloyl-CoA + 2 Malonyl-CoA <=> 2-Methylquinolin-4-ol + 3 CO2 + 3 CoA (R12049, EC 2.3.1.-). Catalysed by acyl carrier protein: acpP (GD442_18515).
